R GROUP SYNTHESIS in an organism or community that the file does not name
Subsystem of reduced_model_CF_ZeLa_P6_Bio144 (LewisLabUCSD/iCHO3K), a genome-scale metabolic model of an organism or community that the file does not name. It holds 4 reactions.

1. R group artificial flux
   tetradecanoyl-coa (n-c14:0coa) [cytosol] => 0.125 coenzyme a [mitochondrion] + 0.875 R group 1 Coenzyme A [cytosol]

2. R group artificial flux
   0.25 coenzyme a [mitochondrion] + 2 proton [mitochondrion] + 2 nicotinamide adenine dinucleotide phosphate - reduced [mitochondrion] + 2 flavin adenine dinucleotide reduced [mitochondrion] + c20:4-coa [cytosol] => 2 nicotinamide adenine dinucleotide phosphate [mitochondrion] + 2 flavin adenine dinucleotide oxidized [mitochondrion] + 1.25 r group 2 coenzyme a [cytosol]

3. R group to palmitate conversion
   rtotal3coa c <=> palmitoyl-coa (n-c16:0coa)  (cytosol)

4. R group to palmitate conversion
   rtotal3coa c <=> palmitoyl-coa (n-c16:0coa)  (mitochondrion)